A KEGG organism pathway
Organism: Roseomonas mucosa (Prokaryotes > Bacteria > Alphaproteobacteria > Roseomonas)
Genes are placed on KEGG's reference pathway by orthology. The organism may not use every step.
Only part of this genome's gene assignments is listed here.

## Reaction sequence 1
Step 1: D-Fructose 6-phosphate => D-Glucosamine 6-phosphate. L-Glutamine + D-Fructose 6-phosphate <=> L-Glutamate + D-Glucosamine 6-phosphate (R00768, EC 2.6.1.16). Catalysed by glutamine---fructose-6-phosphate transaminase (isomerizing): glmS (FOB66_14390).
Step 2: D-Glucosamine 6-phosphate => alpha-D-Glucosamine 1-phosphate. alpha-D-Glucosamine 1-phosphate <=> D-Glucosamine 6-phosphate (R02060, EC 5.4.2.10). Catalysed by phosphoglucosamine mutase: FOB66_12565.
Step 3: alpha-D-Glucosamine 1-phosphate => N-Acetyl-alpha-D-glucosamine 1-phosphate. Acetyl-CoA + alpha-D-Glucosamine 1-phosphate <=> CoA + N-Acetyl-alpha-D-glucosamine 1-phosphate (R05332, EC 2.3.1.157). Catalysed by bifunctional UDP-N-acetylglucosamine pyrophosphorylase / glucosamine-1-phosphate N-acetyltransferase: glmU (FOB66_14395).
Step 4: N-Acetyl-alpha-D-glucosamine 1-phosphate => UDP-N-acetyl-alpha-D-glucosamine. UTP + N-Acetyl-alpha-D-glucosamine 1-phosphate <=> Diphosphate + UDP-N-acetyl-alpha-D-glucosamine (R00416, EC 2.7.7.23). Catalysed by bifunctional UDP-N-acetylglucosamine pyrophosphorylase / glucosamine-1-phosphate N-acetyltransferase: glmU.
Step 5: UDP-N-acetyl-alpha-D-glucosamine => UDP-N-acetyl-3-(1-carboxyvinyl)-D-glucosamine. Phosphoenolpyruvate + UDP-N-acetyl-alpha-D-glucosamine <=> UDP-N-acetyl-3-(1-carboxyvinyl)-D-glucosamine + Orthophosphate (R00660, EC 2.5.1.7). Catalysed by UDP-N-acetylglucosamine 1-carboxyvinyltransferase: murA (FOB66_14100).
Step 6: UDP-N-acetyl-3-(1-carboxyvinyl)-D-glucosamine => UDP-N-acetylmuramate. UDP-N-acetylmuramate + NAD+ <=> UDP-N-acetyl-3-(1-carboxyvinyl)-D-glucosamine + NADH + H+ (R03191, EC 1.3.1.98). Catalysed by UDP-N-acetylmuramate dehydrogenase: murB (FOB66_14980). Alternatively: UDP-N-acetylmuramate + NADP+ <=> UDP-N-acetyl-3-(1-carboxyvinyl)-D-glucosamine + NADPH + H+ (R03192, EC 1.3.1.98). Catalysed by UDP-N-acetylmuramate dehydrogenase: murB.

## Reaction sequence 2
Step 1: D-Fructose 6-phosphate <=> D-Mannose 6-phosphate. D-Mannose 6-phosphate <=> D-Fructose 6-phosphate (R00772, EC 5.3.1.8). Catalysed by mannose-1-phosphate guanylyltransferase / mannose-6-phosphate isomerase: FOB66_12795.
Step 2: D-Mannose 6-phosphate <=> D-Mannose 1-phosphate (R01818, EC 5.4.2.8). Catalysed by phosphomannomutase: FOB66_07350.
Step 3: D-Mannose 1-phosphate => GDP-mannose. GTP + D-Mannose 1-phosphate <=> Diphosphate + GDP-mannose (R00885, EC 2.7.7.13). Catalysed by mannose-1-phosphate guanylyltransferase / mannose-6-phosphate isomerase: FOB66_12795.
Step 4: GDP-mannose => GDP-4-dehydro-6-deoxy-D-mannose. GDP-mannose <=> GDP-4-dehydro-6-deoxy-D-mannose + H2O (R00888, EC 4.2.1.47). Catalysed by GDPmannose 4,6-dehydratase: gmd (FOB66_18945).
Step 5: GDP-4-dehydro-6-deoxy-D-mannose => GDP-4-amino-4,6-dideoxy-alpha-D-mannose. GDP-4-amino-4,6-dideoxy-alpha-D-mannose + 2-Oxoglutarate <=> GDP-4-dehydro-6-deoxy-D-mannose + L-Glutamate (R10460, EC 2.6.1.102). Catalysed by perosamine synthetase: FOB66_02140.

## Reaction sequence 3
Step 1: GDP-mannose => GDP-4-dehydro-6-deoxy-D-mannose. Reaction R00888 (gmd), as in step 4 of reaction sequence 2.
Step 2: GDP-4-dehydro-6-deoxy-D-mannose => GDP-6-deoxy-D-mannose. GDP-6-deoxy-D-mannose + NAD+ <=> GDP-4-dehydro-6-deoxy-D-mannose + NADH + H+ (R03397, EC 1.1.1.281). Catalysed by GDP-4-dehydro-6-deoxy-D-mannose reductase: FOB66_18950. Alternatively: GDP-6-deoxy-D-mannose + NADP+ <=> GDP-4-dehydro-6-deoxy-D-mannose + NADPH + H+ (R03399, EC 1.1.1.281). Catalysed by GDP-4-dehydro-6-deoxy-D-mannose reductase: FOB66_18950.

## Reaction sequence 4
Step 1: UDP-glucose => UDP-glucuronate. UDP-glucose + H2O + 2 NAD+ <=> UDP-glucuronate + 2 NADH + 2 H+ (R00286, EC 1.1.1.22). Catalysed by UDPglucose 6-dehydrogenase: FOB66_07355.
Step 2: UDP-glucuronate <=> UDP-D-galacturonate (R01385, EC 5.1.3.6). Catalysed by UDP-glucuronate 4-epimerase: FOB66_20940.

## Reaction sequence 5 (genes listed for only part of it)
Step 1: Sedoheptulose 7-phosphate <=> D-glycero-beta-D-manno-Heptose 7-phosphate (R05645, EC 5.3.1.28). Catalysed by D-sedoheptulose 7-phosphate isomerase: FOB66_11635, FOB66_12085.
Step 2: D-glycero-beta-D-manno-Heptose 7-phosphate => D-glycero-beta-D-manno-Heptose 1,7-bisphosphate. ATP + D-glycero-beta-D-manno-Heptose 7-phosphate <=> ADP + D-glycero-beta-D-manno-Heptose 1,7-bisphosphate (R05646, EC 2.7.1.167). Catalysed by D-beta-D-heptose 7-phosphate kinase / D-beta-D-heptose 1-phosphate adenosyltransferase: rfaE1 (FOB66_05940).
Step 3: D-glycero-beta-D-manno-Heptose 1,7-bisphosphate => D-glycero-beta-D-manno-Heptose 1-phosphate. Reaction R05647.
Step 4: D-glycero-beta-D-manno-Heptose 1-phosphate => ADP-D-glycero-beta-D-manno-heptose. ATP + D-glycero-beta-D-manno-Heptose 1-phosphate <=> Diphosphate + ADP-D-glycero-beta-D-manno-heptose (R05644, EC 2.7.7.70). Catalysed by D-beta-D-heptose 7-phosphate kinase / D-beta-D-heptose 1-phosphate adenosyltransferase: rfaE1.
Step 5: ADP-D-glycero-beta-D-manno-heptose <=> ADP-L-glycero-beta-D-manno-heptose (R05176, EC 5.1.3.20). Catalysed by ADP-L-glycero-D-manno-heptose 6-epimerase: rfaD (FOB66_16030).

## Reaction sequence 6 (genes listed for only part of it)
Step 1: D-Ribulose 5-phosphate => D-Arabinose 5-phosphate. D-Arabinose 5-phosphate <=> D-Ribulose 5-phosphate (R01530, EC 5.3.1.13). Catalysed by arabinose-5-phosphate isomerase: FOB66_09210.
Step 2: D-Arabinose 5-phosphate => 3-Deoxy-D-manno-octulosonate 8-phosphate. 3-Deoxy-D-manno-octulosonate 8-phosphate + Orthophosphate <=> Phosphoenolpyruvate + D-Arabinose 5-phosphate + H2O (R03254, EC 2.5.1.55). Catalysed by 2-dehydro-3-deoxyphosphooctonate aldolase (KDO 8-P synthase): kdsA (FOB66_10180).
Step 3: 3-Deoxy-D-manno-octulosonate 8-phosphate => 3-Deoxy-D-manno-octulosonate. Reaction R03350.
Step 4: 3-Deoxy-D-manno-octulosonate => CMP-3-deoxy-D-manno-octulosonate. CTP + 3-Deoxy-D-manno-octulosonate <=> Diphosphate + CMP-3-deoxy-D-manno-octulosonate (R03351, EC 2.7.7.38). Catalysed by 3-deoxy-manno-octulosonate cytidylyltransferase (CMP-KDO synthetase): FOB66_18885.

## Reaction sequence 7 (genes listed for only part of it)
Step 1: D-Glucose 1-phosphate => dTDP-glucose. dTTP + D-Glucose 1-phosphate <=> Diphosphate + dTDP-glucose (R02328, EC 2.7.7.24). Catalysed by glucose-1-phosphate thymidylyltransferase: rfbA (FOB66_20185).
Step 2: dTDP-glucose => dTDP-4-oxo-6-deoxy-D-glucose. dTDP-glucose <=> dTDP-4-oxo-6-deoxy-D-glucose + H2O (R06513, EC 4.2.1.46). Catalysed by dTDP-glucose 4,6-dehydratase: rfbB (FOB66_20190).
Step 3: dTDP-4-oxo-6-deoxy-D-glucose <=> dTDP-4-dehydro-beta-L-rhamnose (R06514, EC 5.1.3.13). Catalysed by dTDP-4-dehydrorhamnose 3,5-epimerase: FOB66_21220.
Step 4: dTDP-4-dehydro-beta-L-rhamnose => dTDP-L-rhamnose. Reaction R02777.

## Reaction sequence 8 (genes listed for only part of it)
Step 1: 1,6-Anhydro-N-acetyl-beta-muramate => N-Acetylmuramic acid 6-phosphate. ATP + 1,6-Anhydro-N-acetyl-beta-muramate + H2O <=> ADP + N-Acetylmuramic acid 6-phosphate (R12755, EC 2.7.1.170). Catalysed by anhydro-N-acetylmuramic acid kinase: FOB66_05755, FOB66_14750.
Step 2: N-Acetylmuramic acid 6-phosphate => N-Acetylmuramate. Reaction R11785.
Step 3: N-Acetylmuramate => N-Acetylmuramic acid alpha-1-phosphate. N-Acetylmuramate + ATP <=> N-Acetylmuramic acid alpha-1-phosphate + ADP (R11024, EC 2.7.1.221). Catalysed by N-acetylmuramate 1-kinase: FOB66_17165.
Step 4: N-Acetylmuramic acid alpha-1-phosphate => UDP-N-acetylmuramate. N-Acetylmuramic acid alpha-1-phosphate + UTP <=> UDP-N-acetylmuramate + Diphosphate (R11025, EC 2.7.7.99). Catalysed by N-acetyl-alpha-D-muramate 1-phosphate uridylyltransferase: FOB66_17160.

## Reaction sequence 9 (genes listed for only part of it)
Step 1: alpha-D-Glucose => alpha-D-Glucose 6-phosphate. ATP + alpha-D-Glucose <=> ADP + alpha-D-Glucose 6-phosphate (R01786, EC 2.7.1.2). Catalysed by glucokinase: glk (FOB66_17010).
Step 2: alpha-D-Glucose 6-phosphate => D-Glucose 1-phosphate. Reaction R00959.
Step 3: D-Glucose 1-phosphate => UDP-glucose. UTP + D-Glucose 1-phosphate <=> Diphosphate + UDP-glucose (R00289, EC 2.7.7.9). Catalysed by UTP--glucose-1-phosphate uridylyltransferase: galU (FOB66_07360).

## Further reactions
* D-Glucose 1-phosphate => CDP-glucose. CTP + D-Glucose 1-phosphate <=> Diphosphate + CDP-glucose (R00956, EC 2.7.7.33). Catalysed by glucose-1-phosphate cytidylyltransferase: rfbF (FOB66_22380).
* UDP-N-acetyl-alpha-D-glucosamine => UDP-N-acetyl-2-amino-2-deoxy-D-glucuronate. UDP-N-acetyl-alpha-D-glucosamine + 2 NAD+ + H2O <=> UDP-N-acetyl-2-amino-2-deoxy-D-glucuronate + 2 NADH + 2 H+ (R00421, EC 1.1.1.136). Catalysed by UDP-N-acetyl-D-glucosamine dehydrogenase: FOB66_17335.
* Sedoheptulose 7-phosphate <=> D-glycero-alpha-D-manno-Heptose 7-phosphate (R09769, EC 5.3.1.28). Catalysed by D-sedoheptulose 7-phosphate isomerase: FOB66_11635, FOB66_12085.
* UDP-N-acetyl-alpha-D-glucosamine <=> UDP-N-acetyl-D-mannosamine (R00420, EC 5.1.3.14). Catalysed by UDP-N-acetylglucosamine 2-epimerase (non-hydrolysing): FOB66_17320.
* UDP-glucose <=> UDP-alpha-D-galactose (R00291, EC 5.1.3.2). Catalysed by UDP-glucose 4-epimerase: FOB66_06645, galE (FOB66_21420).
* D-Glucose 1-phosphate => ADP-glucose. ATP + D-Glucose 1-phosphate <=> Diphosphate + ADP-glucose (R00948, EC 2.7.7.27). Catalysed by glucose-1-phosphate adenylyltransferase: glgC (FOB66_05190).
* alpha-D-Glucose 6-phosphate <=> D-Fructose 6-phosphate (R13199, EC 5.3.1.9). Catalysed by glucose-6-phosphate isomerase: FOB66_04445.
* N-Acetyl-D-glucosamine => N-Acetyl-alpha-D-glucosamine 1-phosphate. N-Acetyl-D-glucosamine + ATP <=> N-Acetyl-alpha-D-glucosamine 1-phosphate + ADP (R08968, EC 2.7.1.162, 2.7.1.-). Catalysed by N-acetylmuramate 1-kinase: FOB66_17165.
* D-Fructose => D-Fructose 6-phosphate. ATP + D-Fructose <=> ADP + D-Fructose 6-phosphate (R00760, EC 2.7.1.4). Catalysed by fructokinase: FOB66_09305.

The pathway described above: Biosynthesis of nucleotide sugars - Roseomonas mucosa
KEGG pathway rmuc01250
Class: Pathway map

## Modules complete in this genome
* UDP-GlcNAc biosynthesis, prokaryotes, Fru-6P => UDP-GlcNAc (M00909)
* UDP-MurNAc biosynthesis, Fru-6P => UDP-MurNAc (M00995)
* UDP-GlcA/GalA biosynthesis, UDP-Glc => UDP-GlcA => UDP-GalA (M00999)
* GDP-D-Rha4N biosynthesis, Fru-6P => GDP-D-Rha4N (M01006)
* GDP-Man biosynthesis, Fru-6P => GDP-Man (M01000)
* GDP-D-Rha biosynthesis, GDP-Man => GDP-D-Rha (M01018)
